One subsystem of 1261058.4 (emmamglass/bacterialvaginosis_interactions), a genome-scale metabolic model of Gardnerella vaginalis JCP7276: 16 reactions and 23 genes.
The model file names no subsystems; reactions are grouped by the subsystem or pathway that their identifiers have in BiGG, VMH, KEGG or MetaCyc, so a group may be only a fragment of its pathway.
Gene identifiers with a prefix, such as stur:STURON_00823, appear to be sequence matches in KEGG and can belong to other species.

1. Phosphoglucomutase, EC 5.4.2.2, 5.4.2.7
   Ribose 1-phosphate <=> alpha-D-Ribose 5-phosphate  (cytosol)
   Genes: stur:STURON_00823 or jaz:YQ44_22100 or gvh:HMPREF9231_1168

2. Transketolase, EC 2.2.1.1
   D-Xylulose5-phosphate + alpha-D-Ribose 5-phosphate <=> Glyceraldehyde3-phosphate + Sedoheptulose7-phosphate  (cytosol)
   Genes: apv:Apar_0129 or gvg:HMPREF0421_20791

3. Transaldolase, EC 2.2.1.2
   Sedoheptulose7-phosphate + Glyceraldehyde3-phosphate <=> D-fructose-6-phosphate + D-Erythrose4-phosphate  (cytosol)
   Genes: gvg:HMPREF0421_20790

4. D-Fructose 6-phosphate:D-glyceraldehyde-3-phosphate glycolaldehyde transferase, EC 2.2.1.1
   D-Xylulose5-phosphate + D-Erythrose4-phosphate <=> Glyceraldehyde3-phosphate + 6-O-phosphonato-beta-D-fructofuranose  (cytosol)
   Genes: apv:Apar_0129 or gvg:HMPREF0421_20791

5. 2-Deoxy-D-Ribose-5-Phosphate Acetaldehyde-Lyase (D-Glyceraldehyde-3-Phosphate-Forming), EC 4.1.2.4
   deoxyribose-5-phosphate <=> Acetaldehyde + Glyceraldehyde3-phosphate  (cytosol)
   Genes: gvh:HMPREF9231_0152

6. 2-Deoxy-D-ribose 1-phosphate 1,5-phosphomutase, EC 5.4.2.7
   deoxyribose-1-phosphate <=> deoxyribose-5-phosphate  (cytosol)
   Genes: jaz:YQ44_22100

7. Deoxyribokinase, EC 2.7.1.15
   ADP + H+ + deoxyribose-5-phosphate <=> Thyminose + ATP  (cytosol)
   Genes: gvh:HMPREF9231_0149 or mbj:KQ51_01759 or gvh:HMPREF9231_0377 or gvg:HMPREF0421_20202 or phau:PH4a_17015

8. 6-phosphoglucose dehydrogenase, EC 1.1.1.49
   NADP + beta-D-Glucose 6-phosphate <=> 6-phospho-D-glucono-1-5-lactone + NADPH + H+  (cytosol)
   Genes: gvh:HMPREF9231_0195

9. 6-Phosphogluconolactonase, EC 3.1.1.31
   H2O + 6-phospho-D-glucono-1-5-lactone <=> H+ + 6-Phospho-D-gluconate  (cytosol)
   Genes: gvg:HMPREF0421_21328

10. Phosphogluconate Dehydrogenase (Decarboxylating), EC 1.1.1.351, 1.1.1.44
   6-Phospho-D-gluconate + NADP <=> D-Ribulose5-phosphate + NADPH + CO2  (cytosol)
   Genes: snu:SPNA45_01674 or gvg:HMPREF0421_21329 or gvg:HMPREF0421_20299

11. 5-phosphoribose isomerase, EC 5.3.1.6
   ribose-5-phosphate <=> D-Ribulose5-phosphate  (cytosol)
   Genes: gvh:HMPREF9231_1170

12. Erythrose-4-Phosphate Epimerase, EC 5.1.3.1
   D-Ribulose5-phosphate <=> D-Xylulose5-phosphate  (cytosol)
   Genes: gvh:HMPREF9231_0758

13. D-Xylulose 5-Phosphate D-Glyceraldehyde-3-Phosphate-Lyase (Adding Phosphate; Acetyl-Phosphate-Forming), EC 4.1.2.22, 4.1.2.9
   Phosphate + D-Xylulose5-phosphate => H2O + Glyceraldehyde3-phosphate + Acetylphosphate  (cytosol)
   Genes: gvg:HMPREF0421_20576

14. Gluconokinase, EC 2.7.1.12
   GLCN + ATP <=> ADP + H+ + 6-Phospho-D-gluconate  (cytosol)
   Genes: gvg:HMPREF0421_20297

15. Ribokinase, EC 2.7.1.15
   ATP + D-Ribose <=> ribose-5-phosphate + ADP + H+  (cytosol)
   Genes: gvh:HMPREF9231_0149 or mbj:KQ51_01759 or gvh:HMPREF9231_0377 or gvg:HMPREF0421_20202 or phau:PH4a_17015

16. 5-phosphoribose pyrophosphorylase, EC 2.7.6.1
   ATP + ribose-5-phosphate <=> AMP + H+ + PRPP  (cytosol)
   Genes: gvg:HMPREF0421_20861 or gvg:HMPREF0421_21160

Genes: stur:STURON_00823, jaz:YQ44_22100, gvh:HMPREF9231_1168, gvh:HMPREF9231_0195, gvh:HMPREF9231_0149, mbj:KQ51_01759, gvh:HMPREF9231_0377, gvg:HMPREF0421_20202, phau:PH4a_17015, gvg:HMPREF0421_20861, gvg:HMPREF0421_21160, snu:SPNA45_01674, gvg:HMPREF0421_21329, gvg:HMPREF0421_20299, gvg:HMPREF0421_21328, gvg:HMPREF0421_20790, apv:Apar_0129, gvg:HMPREF0421_20791, gvg:HMPREF0421_20576, gvg:HMPREF0421_20297, gvh:HMPREF9231_1170, gvh:HMPREF9231_0152, gvh:HMPREF9231_0758

Subsystem: Pentose phosphate pathway